# Cardiolipin Biosynthesis CL(i-14:0/i-14:0/a-21:0/i-20:0) (SMP0062378, PW063330)

Organism: Homo sapiens
Category: Disease

## Description
Cardiolipin (CL) is an important component of the inner mitochondrial membrane where it constitutes about 20% of the total lipid composition. It is essential for the optimal function of numerous enzymes that are involved in mitochondrial energy metabolism. (Wikipedia) Cardiolipin biosynthesis occurs mainly in the mitochondria, but there also exists an alternative synthesis route for CDP-diacylglycerol that takes place in the endoplasmic reticulum. This second route may supplement this pathway. All membrane-localized enzymes are coloured dark green in the image. First, dihydroxyacetone phosphate (or glycerone phosphate) from glycolysis is used by the cytosolic enzyme glycerol-3-phosphate dehydrogenase [NAD(+)] to synthesize sn-glycerol 3-phosphate. Second, the mitochondrial outer membrane enzyme glycerol-3-phosphate acyltransferase esterifies an acyl-group to the sn-1 position of sn-glycerol 3-phosphate to form 1-acyl-sn-glycerol 3-phosphate (lysophosphatidic acid or LPA). Third, the enzyme 1-acyl-sn-glycerol-3-phosphate acyltransferase converts LPA into phosphatidic acid (PA or 1,2-diacyl-sn-glycerol 3-phosphate) by esterifying an acyl-group to the sn-2 position of the glycerol backbone. PA is then transferred to the inner mitochondrial membrane to continue cardiolipin synthesis. Fourth, magnesium-dependent phosphatidate cytidylyltransferase catalyzes the conversion of PA into CDP-diacylglycerol. Fifth, CDP-diacylglycerol--glycerol-3-phosphate 3-phosphatidyltransferase synthesizes phosphatidylglycerophosphate (PGP). Sixth, phosphatidylglycerophosphatase and protein-tyrosine phosphatase dephosphorylates PGP to form phosphatidylglycerol (PG). Last, cardiolipin synthase catalyzes the synthesis of cardiolipin by transferring a phosphatidyl group from a second CDP-diacylglycerol to PG. It requires a divalent metal cation cofactor. Newly synthesized cardiolipins undergo remodeling, a process carried out by the enzyme tafazzin. A mutated tafazzin gene disrupts this post-synthetic remodeling and causes Barth syndrome (BTHS), an X-linked human disease (PMID: 16973164). BTHS patients seem to lack acyl specificity and consequently, many potential cardiolipin species can exist (PMID: 16226238).

## Reactions and transport
1. NADH + Dihydroxyacetone phosphate + Hydrogen Ion => NAD + Glycerol 3-phosphate; catalysed by Glycerol-3-phosphate dehydrogenase [NAD(+)], cytoplasmic (GPD1)
2. Isotetradecanoyl-CoA + Glycerol 3-phosphate => Coenzyme A + LPA(i-14:0/0:0); catalysed by Glycerol-3-phosphate acyltransferase 1, mitochondrial (GPAM)
3. LPA(i-14:0/0:0) + Isotetradecanoyl-CoA => Coenzyme A + PA(i-14:0/i-14:0); catalysed by 1-acyl-sn-glycerol-3-phosphate acyltransferase epsilon (AGPAT5)
4. PA(i-14:0/i-14:0) + Cytidine triphosphate => CDP-DG(i-14:0/i-14:0) + Pyrophosphate; catalysed by Phosphatidate cytidylyltransferase 2 (CDS2); EC 2.7.7.41
5. CDP-DG(i-14:0/i-14:0) + Glycerol 3-phosphate => Cytidine monophosphate + PGP(i-14:0/i-14:0); catalysed by CDP-diacylglycerol--glycerol-3-phosphate 3-phosphatidyltransferase, mitochondrial (PGS1); EC 2.7.8.5
6. PGP(i-14:0/i-14:0) + Water => PG(i-14:0/i-14:0) + Phosphate; catalysed by Phosphatidylglycerophosphatase and protein-tyrosine phosphatase 1 (PTPMT1)
7. CDP-DG(a-21:0/i-20:0) + PG(i-14:0/i-14:0) => Cytidine monophosphate + CL(i-14:0/i-14:0/a-21:0/i-20:0); catalysed by Cardiolipin synthase (CRLS1)

## Linked pathways
Glycolysis via Dihydroxyacetone phosphate

## Proteins
Phosphatidate cytidylyltransferase 2 (CDS2, O95674); Cardiolipin synthase (CRLS1, Q9UJA2); CDP-diacylglycerol--glycerol-3-phosphate 3-phosphatidyltransferase, mitochondrial (PGS1, Q32NB8); Glycerol-3-phosphate acyltransferase 1, mitochondrial (GPAM, Q9HCL2); Glycerol-3-phosphate dehydrogenase [NAD(+)], cytoplasmic (GPD1, P21695); Phosphatidylglycerophosphatase and protein-tyrosine phosphatase 1 (PTPMT1, Q8WUK0); 1-acyl-sn-glycerol-3-phosphate acyltransferase epsilon (AGPAT5, Q9NUQ2)

## Metabolites
CDP-DG(a-21:0/i-20:0); CDP-DG(i-14:0/i-14:0); CL(i-14:0/i-14:0/a-21:0/i-20:0); Coenzyme A; Cytidine monophosphate; Cytidine triphosphate; Dihydroxyacetone phosphate; Glycerol 3-phosphate; Hydrogen Ion; Isotetradecanoyl-CoA; LPA(i-14:0/0:0); NAD; NADH; PA(i-14:0/i-14:0); PG(i-14:0/i-14:0); PGP(i-14:0/i-14:0); Phosphate; Pyrophosphate; Water

## References
PMID 16678169, PMID 21173190, PMID 22409430, PMID 18238778, PMID 16460752, PMID 24549054, PMID 7772607, PMID 14702039, PMID 17974005